Benzoate degradation via hydroxylation in Arabidopsis thaliana
Subsystem of AraGEM3 (AsaLap/PlantGEMs), a genome-scale metabolic model of Arabidopsis thaliana. It holds 5 reactions and 2 genes.

reaction | equation | compartment | EC | gene rule | PMID
threonine aldolase family protein | Acetaldehyde + Pyruvate_c <-> 4-Hydroxy-2-oxopentanoate | cytosol | 4.1.3.39 | - | -
acetyl-CoA C-acyltransferase, putative / 3-ketoacyl-CoA thiolase, putative | CoA_c + 3-Oxoadipyl-CoA -> Succinyl-CoA + Acetyl-CoA | cytosol | 2.3.1.174 | - | -
omega-3 fatty acid desaturase, chloroplast (FAD7) (FADD) | 4-Hydroxybenzoate + Acceptor + H2O_c -> 4-Hydroxybenzaldehyde + Reduced acceptor + Oxygen_c | cytosol | 1.14.99.- | PDS3 | -
enoyl-CoA hydratase/isomerase family | 2-Hydroxymuconate -> (Z)-5-Oxohex-2-enedioate | cytosol | 5.3.2.- | - | -
2,3-biphosphoglycerate-independent phosphoglycerate mutase family protein / phosphoglyceromutase family protein | (Z)-5-Oxohex-2-enedioate + H2O_c -> 4-Hydroxy-2-oxopentanoate + CO2_c | cytosol | 4.1.1.- | AT4G09520 | -

Genes: PDS3, AT4G09520